Path2Models BMID000000140983: Glyoxylate and dicarboxylate metabolism
Organism: Escherichia coli (strain K12 / MC4100 / BW2952)
40 reactions and 76 genes.
The model assigns no subsystems; reactions are grouped by the KEGG pathway of their KEGG reaction, so a group may be only a fragment of its pathway. Arrows are two-way because the pipeline did not curate directions.

- H2O + cis-aconitate(3-) ⇌ isocitrate(3-) in the intracellular. isocitrate hydro-lyase (cis-aconitate-forming) (EC 4.2.1.3), encoded by BWG_0111 or BWG_0623 or BWG_1107.
- isocitrate(3-) ⇌ succinate(2-) + glyoxylate in the intracellular. isocitrate glyoxylate-lyase (succinate-forming) (EC 4.1.3.1), encoded by BWG_3671.
- H2O + acetyl-CoA(4-) + glyoxylate ⇌ H(+) + CoA + (S)-malate in the intracellular. acetyl-CoA:glyoxylate C-acetyltransferase (thioester-hydrolysing, carboxymethyl-forming) (EC 2.3.3.9, 4.1.3.2), encoded by BWG_2694 or BWG_3670 or MetaCyc_GI18_2802_MONOMER or MetaCyc_GI18_3831_MONOMER.
- H(+) + NADH(2-) + oxaloacetate ⇌ NAD(+) + (S)-malate in the intracellular. (S)-malate:NAD+ oxidoreductase (EC 1.1.1.299, 1.1.1.37, 1.1.1.38), encoded by BWG_2937.
- CoA + ATP + (S)-malate ⇌ (S)-malyl-CoA + ADP + phosphate in the intracellular. (S)-Malate:CoA ligase (ADP-forming) (EC 6.2.1.9), encoded by MetaCyc_GI18_609_MONOMER.
- acetyl-CoA(4-) + glyoxylate ⇌ (S)-malyl-CoA in the intracellular. (3S)-3-carboxy-3-hydroxypropanoyl-CoA glyoxylate-lyase (acetyl-CoA-forming) (EC 4.1.3.24), no gene assigned.
- H(+) + NADH(2-) + 3-hydroxypyruvate ⇌ D-glycerate + NAD(+) in the intracellular. D-Glycerate:NAD+ 2-oxidoreductase (EC 1.1.1.26, 1.1.1.29, 1.1.1.79, 1.1.1.81), encoded by BWG_0882.
- H(+) + 3-phospho-D-glycerate + ADP ⇌ D-glycerate + ATP in the intracellular. ATP:(R)-glycerate 3-phosphotransferase (EC 2.7.1.31), encoded by BWG_0390 or BWG_2830 or MetaCyc_GI18_404_MONOMER or MetaCyc_GI18_2943_MONOMER.
- H(+) + 3-hydroxypyruvate + NADPH ⇌ D-glycerate + NADP(+) in the intracellular. D-Glycerate:NADP+ 2-oxidoreductase (EC 1.1.1.79, 1.1.1.81, 1.1.1.92), encoded by BWG_0882 or MetaCyc_GI18_918_MONOMER.
- H(+) + NADH(2-) + 2-hydroxy-3-oxopropanoate ⇌ D-glycerate + NAD(+) in the intracellular. (R)-Glycerate:NAD+ oxidoreductase (EC 1.1.1.-, 1.1.1.60), encoded by BWG_0386 or BWG_2831 or MetaCyc_GI18_2944_MONOMER.
- H(+) + 2-hydroxy-3-oxopropanoate + NADPH ⇌ D-glycerate + NADP(+) in the intracellular. (R)-Glycerate:NADP+ oxidoreductase (EC 1.1.1.60), encoded by BWG_0386 or BWG_2831 or MetaCyc_GI18_2944_MONOMER.
- H(+) + NADPH + glyoxylate ⇌ glycolate + NADP(+) in the intracellular. glycolate:NADP+ oxidoreductase (EC 1.1.1.26, 1.1.1.79), encoded by BWG_0882 or BWG_2696 or BWG_2697 or BWG_2698.
- hydrogen peroxide + glyoxylate ⇌ glycolate + dioxygen in the intracellular. Glycolate:oxygen 2-oxidoreductase (EC 1.1.3.-, 1.1.3.15), encoded by BWG_2696 or BWG_2697 or BWG_2698 or BWG_0882.
- H2O + glycolaldehyde + NAD(+) ⇌ 2 H(+) + NADH(2-) + glycolate in the intracellular. glycolaldehyde:NAD+ oxidoreductase (EC 1.2.1.21), encoded by BWG_1242.
- H2O + 2-phosphonatoglycolate(3-) ⇌ glycolate + phosphate in the intracellular. 2-Phosphoglycolate phosphohydrolase (EC 3.1.3.18), encoded by BWG_3076 or MetaCyc_GI18_3200_MONOMER.
- H(+) + NADH(2-) + glyoxylate ⇌ glycolate + NAD(+) in the intracellular. Glycolate:NAD+ oxidoreductase (EC 1.1.1.26, 1.1.1.29, 1.1.1.79), encoded by BWG_0882 or BWG_2696 or BWG_2697 or BWG_2698.
- AH2 + glyoxylate ⇌ glycolate + an oxidized electron acceptor in the intracellular. glycolate:acceptor 2-oxidoreductase (EC 1.1.99.14), encoded by BWG_0882 or BWG_2696 or BWG_2697 or BWG_2698 or MetaCyc_GI18_2804_MONOMER or MetaCyc_GI18_2806_MONOMER.
- formate + NAD(+) ⇌ NADH(2-) + CO(2) in the intracellular. Formate:NAD+ oxidoreductase (EC 1.2.1.2), encoded by BWG_1295 or BWG_1296 or BWG_1297 or BWG_3562 or BWG_3563 or BWG_3564 or BWG_3793 or MetaCyc_GI18_2552_MONOMER.
- H(+) + oxalyl-CoA(5-) ⇌ CO(2) + formyl-CoA(4-) in the intracellular. oxalyl-CoA carboxy-lyase (formyl-CoA-forming) (EC 4.1.1.8), encoded by BWG_2141.
- H(+) + 2 glyoxylate ⇌ CO(2) + 2-hydroxy-3-oxopropanoate in the intracellular. glyoxylate carboxy-lyase (dimerizing; tartronate-semialdehyde-forming) (EC 4.1.1.47), encoded by BWG_0384 or MetaCyc_GI18_398_MONOMER.
- 3-hydroxypyruvate ⇌ 2-hydroxy-3-oxopropanoate in the intracellular. hydroxypyruvate aldose-ketose-isomerase (EC 5.3.1.22), encoded by BWG_0385 or MetaCyc_GI18_399_MONOMER.
- glycine + (6S)-5,6,7,8-tetrahydrofolate + NAD(+) ⇌ NADH(2-) + CO(2) + NH4(+) + (6R)-5,10-methylenetetrahydrofolate in the intracellular. glycine synthase (EC 1.4.4.2, 1.8.1.4, 2.1.2.10), encoded by BWG_2629 or BWG_2630 or MetaCyc_GI18_2735_MONOMER.
- (6R)-5,10-methylenetetrahydrofolate + H2O + glycine ⇌ L-serine + (6S)-5,6,7,8-tetrahydrofolate in the intracellular. 5,10-Methylenetetrahydrofolate:glycine hydroxymethyltransferase (EC 2.1.2.1), encoded by BWG_2315 or BWG_2630 or MetaCyc_GI18_756_MONOMER or MetaCyc_GI18_2394_MONOMER.
- L-serine + glyoxylate ⇌ glycine + 3-hydroxypyruvate in the intracellular. L-Serine:glyoxylate aminotransferase (EC 2.6.1.45), encoded by BWG_2315.
- H2O + 10-formyltetrahydrofolate(2-) ⇌ H(+) + formate + (6S)-5,6,7,8-tetrahydrofolate in the intracellular. 10-Formyltetrahydrofolate amidohydrolase (EC 3.5.1.10), encoded by BWG_1058 or MetaCyc_GI18_1101_MONOMER.
- H(+) + NADH(2-) + glycolaldehyde ⇌ ethylene glycol + NAD(+) in the intracellular. 1,2-Ethanediol:NAD+ oxidoreductase (EC 1.1.1.77), encoded by BWG_2537.
- H(+) + NADH(2-) + 2-hydroxy-3-oxosuccinate(2-) ⇌ (2R,3S)-tartrate + NAD(+) in the intracellular. meso-tartrate:NAD+ oxidoreductase (EC 1.1.1.93, 1.3.1.7), encoded by BWG_1613.
- H(+) + NADH(2-) + 2-hydroxy-3-oxosuccinate(2-) ⇌ NAD(+) + L-tartrate in the intracellular. R06180 (EC 1.1.1.93), encoded by BWG_1613.
- H2O + oxaloacetate ⇌ L-tartrate in the intracellular. (R,R)-tartrate hydro-lyase (oxaloacetate-forming) (EC 4.2.1.32, 4.2.1.81), encoded by BWG_2772 or BWG_2773 or MetaCyc_GI18_2882_MONOMER or MetaCyc_GI18_2883_MONOMER.
- H(+) + L-glutamine zwitterion + ADP + phosphate ⇌ NH4(+) + ATP + L-glutamate in the intracellular. L-Glutamate:ammonia ligase (ADP-forming) (EC 6.3.1.2), encoded by BWG_3540 or BWG_0366 or BWG_1343 or MetaCyc_GI18_3688_MONOMER.
- 2 H(+) + 2 reduced ferredoxin + 2-oxoglutarate + L-glutamine zwitterion ⇌ 2 oxidized ferredoxin + 2 L-glutamate in the intracellular. L-glutamate:ferredoxin oxidoreductase (transaminating) (EC 1.4.7.1), encoded by MetaCyc_GI18_3031_MONOMER or MetaCyc_GI18_3032_MONOMER.
- 2 H2O + dioxygen ⇌ 2 hydrogen peroxide in the intracellular. hydrogen-peroxide:hydrogen-peroxide oxidoreductase (EC 1.11.1.21, 1.11.1.6), encoded by BWG_1545 or MetaCyc_GI18_1595_MONOMER or MetaCyc_GI18_3759_MONOMER.
- 2 H(+) + 3-phospho-D-glycerate + 2-phosphonatoglycolate(3-) ⇌ D-ribulose 1,5-bisphosphate(4-) + dioxygen in the intracellular. D-Ribulose 1,5-bisphosphate oxygenase (EC 4.1.1.-, 4.1.1.39), encoded by BWG_3508.
- H(+) + NADPH + oxalyl-CoA(5-) ⇌ CoA + NADP(+) + glyoxylate in the intracellular. Glyoxylate:NADP+ oxidoreductase (CoA-oxalylating) (EC 1.2.1.17), no gene assigned.
- pyruvate + glyoxylate ⇌ 4-hydroxy-2-oxoglutarate(2-) in the intracellular. 4-hydroxy-2-oxoglutarate glyoxylate-lyase (pyruvate-forming) (EC 4.1.1.3, 4.1.2.14, 4.1.3.16), encoded by BWG_1664.
- H2O + cis-aconitate(3-) ⇌ citrate in the intracellular. citrate hydro-lyase (cis-aconitate-forming) (EC 4.2.1.3, 4.2.1.4), encoded by BWG_0111 or BWG_0623 or BWG_1107 or MetaCyc_GI18_114_MONOMER or MetaCyc_GI18_1150_MONOMER.
- H2O + acetyl-CoA(4-) + oxaloacetate ⇌ H(+) + CoA + citrate in the intracellular. acetyl-CoA:oxaloacetate C-acetyltransferase (thioester-hydrolysing) (EC 2.3.3.1, 2.3.3.3, 4.1.3.7), encoded by BWG_0579 or BWG_0488 or BWG_0489 or BWG_0490 or MetaCyc_GI18_602_MONOMER.
- CoA + acetoacetyl-CoA(4-) ⇌ 2 acetyl-CoA(4-) in the intracellular. Acetyl-CoA:acetyl-CoA C-acetyltransferase (EC 2.3.1.16, 2.3.1.9), encoded by BWG_1998 or BWG_2580.
- succinyl-CoA(5-) ⇌ (R)-methylmalonyl-CoA(5-) in the intracellular. (R)-Methylmalonyl-CoA CoA-carbonylmutase (EC 5.4.99.2), encoded by BWG_2640.
- H2O + crotonoyl-CoA(4-) ⇌ (R)-3-hydroxybutanoyl-CoA(4-) in the intracellular. (3R)-3-Hydroxybutanoyl-CoA hydro-lyase (EC 1.1.1.36, 4.2.1.55), encoded by MetaCyc_GI18_1265_MONOMER.

Genes: BWG_0111, BWG_0623, BWG_1107, MetaCyc_GI18_114_MONOMER, MetaCyc_GI18_1150_MONOMER, BWG_0579, BWG_0488, BWG_0489, BWG_0490, MetaCyc_GI18_602_MONOMER, BWG_2937, BWG_1998, BWG_2580, BWG_3540, BWG_0366, BWG_1343, MetaCyc_GI18_3688_MONOMER, BWG_0390, BWG_2830, MetaCyc_GI18_404_MONOMER, MetaCyc_GI18_2943_MONOMER, BWG_2315, BWG_2630, MetaCyc_GI18_756_MONOMER, MetaCyc_GI18_2394_MONOMER, BWG_0882, MetaCyc_GI18_918_MONOMER, BWG_2640, BWG_2694, BWG_3670, MetaCyc_GI18_2802_MONOMER, MetaCyc_GI18_3831_MONOMER, BWG_0385, MetaCyc_GI18_399_MONOMER, BWG_1664, BWG_3671, BWG_1058, MetaCyc_GI18_1101_MONOMER, BWG_2141, BWG_2696, BWG_2697, BWG_2698, BWG_1295, BWG_1296, BWG_1297, BWG_3562, BWG_3563, BWG_3564, BWG_3793, MetaCyc_GI18_2552_MONOMER, BWG_1242, BWG_2537, BWG_0386, BWG_2831, MetaCyc_GI18_2944_MONOMER, BWG_0384, MetaCyc_GI18_398_MONOMER, BWG_1613, BWG_2772, BWG_2773, MetaCyc_GI18_2882_MONOMER, MetaCyc_GI18_2883_MONOMER, BWG_3076, MetaCyc_GI18_3200_MONOMER, BWG_2629, MetaCyc_GI18_2735_MONOMER, BWG_1545, MetaCyc_GI18_1595_MONOMER, MetaCyc_GI18_3759_MONOMER, BWG_3508, MetaCyc_GI18_2804_MONOMER, MetaCyc_GI18_2806_MONOMER, MetaCyc_GI18_3031_MONOMER, MetaCyc_GI18_3032_MONOMER, MetaCyc_GI18_609_MONOMER, MetaCyc_GI18_1265_MONOMER